Nucleotide metabolism - Empedobacter haloabium
KEGG pathway ehb01232
Organism: Empedobacter haloabium (Prokaryotes > Bacteria > Betaproteobacteria > unclassified Telluria group)
Derived from the reference map by orthology, which does not show that the pathway is active here.
Class: Pathway map

[Deoxyribonucleotide biosynthesis, ADP/GDP/CDP/UDP => dATP/dGTP/dCTP/dUTP (module M00053, complete in this genome)]
1) ADP => dADP. dADP + Thioredoxin disulfide + H2O <=> Thioredoxin + ADP (R02017, EC 1.17.4.1). Catalysed by ribonucleoside-diphosphate reductase alpha chain: E7V67_002655; ribonucleoside-diphosphate reductase beta chain: E7V67_002660.
2) dADP <=> dATP. ATP + dADP <=> ADP + dATP (R01137, EC 2.7.4.6). Catalysed by nucleoside-diphosphate kinase: ndk (E7V67_018945).
3) New starting compound: GDP => dGDP. dGDP + Thioredoxin disulfide + H2O <=> GDP + Thioredoxin (R02019, EC 1.17.4.1). Catalysed by ribonucleoside-diphosphate reductase alpha chain: E7V67_002655; ribonucleoside-diphosphate reductase beta chain: E7V67_002660.
4) dGDP <=> dGTP. ATP + dGDP <=> ADP + dGTP (R01857, EC 2.7.4.6). Catalysed by nucleoside-diphosphate kinase: ndk.
5) New starting compound: CDP => dCDP. dCDP + Thioredoxin disulfide + H2O <=> Thioredoxin + CDP (R02024, EC 1.17.4.1). Catalysed by ribonucleoside-diphosphate reductase alpha chain: E7V67_002655; ribonucleoside-diphosphate reductase beta chain: E7V67_002660.
6) dCDP <=> dCTP. ATP + dCDP <=> ADP + dCTP (R02326, EC 2.7.4.6). Catalysed by nucleoside-diphosphate kinase: ndk.
7) New starting compound: UDP <=> dUDP. dUDP + Thioredoxin disulfide + H2O <=> Thioredoxin + UDP (R02018, EC 1.17.4.1). Catalysed by ribonucleoside-diphosphate reductase alpha chain: E7V67_002655; ribonucleoside-diphosphate reductase beta chain: E7V67_002660.
8) dUDP <=> dUTP. ATP + dUDP <=> ADP + dUTP (R02331, EC 2.7.4.6). Catalysed by nucleoside-diphosphate kinase: ndk.

[Pyrimidine deoxyribonucleotide biosynthesis, UDP => dTTP (module M00938, complete in this genome)]
1) UDP <=> dUDP. Reaction R02018 (E7V67_002655, E7V67_002660), as in step 7 of module M00053.
2) dUDP <=> dUTP. Reaction R02331 (ndk), as in step 8 of module M00053.
3) dUTP => dUMP. dUTP + H2O <=> dUMP + Diphosphate (R02100, EC 3.6.1.23). Catalysed by dUTP diphosphatase: dut (E7V67_020855).
4) dUMP => dTMP. dUMP + 5,10-Methylenetetrahydrofolate <=> Dihydrofolate + dTMP (R02101, EC 2.1.1.45). Catalysed by thymidylate synthase: E7V67_012390.
5) dTMP => dTDP. ATP + dTMP <=> ADP + dTDP (R02094, EC 2.7.4.9). Catalysed by dTMP kinase: tmk (E7V67_012950).
6) dTDP <=> dTTP. ATP + dTDP <=> ADP + dTTP (R02093, EC 2.7.4.6). Catalysed by nucleoside-diphosphate kinase: ndk.

[Guanine ribonucleotide biosynthesis, IMP => GDP,GTP (module M00050, complete in this genome)]
1) IMP => Xanthosine 5'-phosphate. IMP + NAD+ + H2O <=> Xanthosine 5'-phosphate + NADH + H+ (R01130, EC 1.1.1.205). Catalysed by IMP dehydrogenase: guaB (E7V67_015090).
2) Xanthosine 5'-phosphate => GMP. ATP + Xanthosine 5'-phosphate + Ammonia <=> AMP + Diphosphate + GMP (R01230, EC 6.3.5.2). Catalysed by GMP synthase (glutamine-hydrolysing): guaA (E7V67_015085). Alternatively: ATP + Xanthosine 5'-phosphate + L-Glutamine + H2O <=> AMP + Diphosphate + GMP + L-Glutamate (R01231, EC 6.3.5.2). Catalysed by GMP synthase (glutamine-hydrolysing): guaA.
3) GMP <=> GDP. ATP + GMP <=> ADP + GDP (R00332, EC 2.7.4.8). Catalysed by guanylate kinase: gmk (E7V67_020415).
4) GDP <=> GTP. ATP + GDP <=> ADP + GTP (R00330, EC 2.7.4.6). Catalysed by nucleoside-diphosphate kinase: ndk.

[Pyrimidine ribonucleotide biosynthesis, UMP => UDP/UTP,CDP/CTP (module M00052, complete in this genome)]
1) UMP <=> UDP. ATP + UMP <=> ADP + UDP (R00158, EC 2.7.4.22). Catalysed by uridylate kinase: pyrH (E7V67_015420).
2) UDP <=> UTP. ATP + UDP <=> ADP + UTP (R00156, EC 2.7.4.6). Catalysed by nucleoside-diphosphate kinase: ndk.
3) UTP => CTP. ATP + UTP + Ammonia <=> ADP + Orthophosphate + CTP (R00571, EC 6.3.4.2). Catalysed by CTP synthase: E7V67_020015. Alternatively: ATP + UTP + L-Glutamine + H2O <=> ADP + Orthophosphate + CTP + L-Glutamate (R00573, EC 6.3.4.2). Catalysed by CTP synthase: E7V67_020015.
4) CTP <=> CDP. ATP + CDP <=> ADP + CTP (R00570, EC 2.7.4.6). Catalysed by nucleoside-diphosphate kinase: ndk.

[Adenine ribonucleotide degradation, AMP => Urate (module M00958, complete in this genome)]
1) AMP => IMP. Reaction R00181. No gene is listed for this step.
2) IMP => Inosine. IMP + H2O <=> Inosine + Orthophosphate (R01126, EC 3.1.3.5). Catalysed by 5'-nucleotidase: E7V67_004520; 5'/3'-nucleotidase: surE (E7V67_018980).
3) From the substrate of step 1: AMP => Adenosine. AMP + H2O <=> Adenosine + Orthophosphate (R00183, EC 3.1.3.5). Catalysed by 5'-nucleotidase: E7V67_004520; 5'/3'-nucleotidase: surE.
4) Adenosine => Inosine. Adenosine + H2O <=> Inosine + Ammonia (R01560, EC 3.5.4.4). Catalysed by adenosine deaminase: E7V67_004510; purine-nucleoside/S-methyl-5'-thioadenosine phosphorylase / adenosine deaminase: pgeF (E7V67_012040).
5) Inosine <=> Hypoxanthine. Inosine + Orthophosphate <=> Hypoxanthine + alpha-D-Ribose 1-phosphate (R01863, EC 2.4.2.1). Catalysed by purine-nucleoside phosphorylase: xapA (E7V67_004605); purine-nucleoside/S-methyl-5'-thioadenosine phosphorylase / adenosine deaminase: pgeF.
6) Hypoxanthine => Xanthine. Hypoxanthine + NAD+ + H2O <=> Xanthine + NADH + H+ (R01768, EC 1.17.1.4). Catalysed by xanthine dehydrogenase YagR molybdenum-binding subunit: E7V67_011705, paoC (E7V67_022220); xanthine dehydrogenase YagS FAD-binding subunit: E7V67_011700, E7V67_022195, E7V67_022225; xanthine dehydrogenase small subunit: xdhA (E7V67_004490); xanthine dehydrogenase large subunit: xdhB (E7V67_004495); xanthine dehydrogenase YagT iron-sulfur-binding subunit: E7V67_011695, E7V67_022190, paoA (E7V67_022230).
7) Xanthine => Urate. Xanthine + NAD+ + H2O <=> Urate + NADH + H+ (R02103, EC 1.17.1.4). Catalysed by xanthine dehydrogenase YagR molybdenum-binding subunit: E7V67_011705, paoC; xanthine dehydrogenase YagS FAD-binding subunit: E7V67_011700, E7V67_022195, E7V67_022225; xanthine dehydrogenase small subunit: xdhA; xanthine dehydrogenase large subunit: xdhB; xanthine dehydrogenase YagT iron-sulfur-binding subunit: E7V67_011695, E7V67_022190, paoA.

[Adenine ribonucleotide biosynthesis, IMP => ADP,ATP (module M00049, complete in this genome)]
1) IMP => N6-(1,2-Dicarboxyethyl)-AMP. GTP + IMP + L-Aspartate <=> GDP + Orthophosphate + N6-(1,2-Dicarboxyethyl)-AMP (R01135, EC 6.3.4.4). Catalysed by adenylosuccinate synthase: E7V67_018875.
2) N6-(1,2-Dicarboxyethyl)-AMP => AMP. N6-(1,2-Dicarboxyethyl)-AMP <=> Fumarate + AMP (R01083, EC 4.3.2.2). Catalysed by adenylosuccinate lyase: purB (E7V67_000590), E7V67_009655.
3) AMP <=> ADP. ATP + AMP <=> 2 ADP (R00127, EC 2.7.4.3). Catalysed by adenylate kinase: adk (E7V67_006695).
4) ADP <=> ATP. ATP + NDP <=> ADP + Nucleoside triphosphate (R00331, EC 2.7.4.6). Catalysed by nucleoside-diphosphate kinase: ndk.

[Guanine ribonucleotide degradation, GMP => Urate (module M00959, complete in this genome)]
1) GMP => Guanosine. GMP + H2O <=> Guanosine + Orthophosphate (R01227, EC 3.1.3.5). Catalysed by 5'-nucleotidase: E7V67_004520; 5'/3'-nucleotidase: surE.
2) Guanosine <=> Guanine. Guanosine + Orthophosphate <=> Guanine + alpha-D-Ribose 1-phosphate (R02147, EC 2.4.2.1). Catalysed by purine-nucleoside phosphorylase: xapA; purine-nucleoside/S-methyl-5'-thioadenosine phosphorylase / adenosine deaminase: pgeF.
3) Guanine => Xanthine. Guanine + H2O <=> Xanthine + Ammonia (R01676, EC 3.5.4.3). Catalysed by guanine deaminase: guaD (E7V67_004505).
4) Xanthine => Urate. Reaction R02103 (E7V67_011705, paoC, E7V67_011700, E7V67_022195, E7V67_022225, xdhA, xdhB, E7V67_011695, E7V67_022190, paoA), as in step 7 of module M00958.

[Further reactions]
- AMP => Adenine. AMP + H2O <=> Adenine + D-Ribose 5-phosphate (R00182, EC 3.2.2.4). Catalysed by AMP nucleosidase: E7V67_016875; pyrimidine/purine-5'-nucleotide nucleosidase: ppnN (E7V67_012170).
- Adenine => Hypoxanthine. Adenine + H2O <=> Hypoxanthine + Ammonia (R01244, EC 3.5.4.2). Catalysed by adenine deaminase: E7V67_020790.
- Hypoxanthine => IMP. IMP + Diphosphate <=> Hypoxanthine + 5-Phospho-alpha-D-ribose 1-diphosphate (R01132, EC 2.4.2.8). Catalysed by hypoxanthine phosphoribosyltransferase: E7V67_027660.
- dGTP => Deoxyguanosine. dGTP + H2O <=> Deoxyguanosine + Triphosphate (R01856, EC 3.1.5.1). Catalysed by dGTPase: E7V67_024180.
- dGMP => Deoxyguanosine. dGMP + H2O <=> Deoxyguanosine + Orthophosphate (R01968, EC 3.1.3.5, 3.1.3.89). Catalysed by 5'-nucleotidase: E7V67_004520; 5'/3'-nucleotidase: surE; 5'-nucleotidase: E7V67_016315.
- Deoxyguanosine <=> Guanine. Deoxyguanosine + Orthophosphate <=> Guanine + 2-Deoxy-D-ribose 1-phosphate (R01969, EC 2.4.2.1). Catalysed by purine-nucleoside phosphorylase: xapA.
- Guanine => GMP. GMP + Diphosphate <=> Guanine + 5-Phospho-alpha-D-ribose 1-diphosphate (R01229, EC 2.4.2.8). Catalysed by hypoxanthine phosphoribosyltransferase: E7V67_027660.
- dGMP <=> dGDP. ATP + dGMP <=> ADP + dGDP (R02090, EC 2.7.4.8). Catalysed by guanylate kinase: gmk.
- CMP => Cytosine. CMP + H2O <=> Cytosine + D-Ribose 5-phosphate (R00510, EC 3.2.2.10). Catalysed by pyrimidine/purine-5'-nucleotide nucleosidase: ppnN.
- Cytosine => Uracil. Cytosine + H2O <=> Uracil + Ammonia (R00974, EC 3.5.4.1). Catalysed by cytosine/creatinine deaminase: E7V67_021535.
- Uracil => UMP. UMP + Diphosphate <=> Uracil + 5-Phospho-alpha-D-ribose 1-diphosphate (R00966, EC 2.4.2.9). Catalysed by uracil phosphoribosyltransferase: upp (E7V67_012480); pyrimidine operon attenuation protein / uracil phosphoribosyltransferase: pyrR (E7V67_002830).
- UMP => Uridine. UMP + H2O <=> Uridine + Orthophosphate (R00963, EC 3.1.3.5). Catalysed by 5'-nucleotidase: E7V67_004520; 5'/3'-nucleotidase: surE.
- Uridine => UMP. ATP + Uridine <=> ADP + UMP (R00964, EC 2.7.1.48). Catalysed by uridine kinase: udk (E7V67_003380).
- UMP => Uracil. UMP + H2O <=> Uracil + D-Ribose 5-phosphate (R12955, EC 3.2.2.10). Catalysed by pyrimidine/purine-5'-nucleotide nucleosidase: ppnN.
- Uridine => UMP. GTP + Uridine <=> GDP + UMP (R00968, EC 2.7.1.48). Catalysed by uridine kinase: udk.
- CMP => Cytidine. CMP + H2O <=> Cytidine + Orthophosphate (R00511, EC 3.1.3.5). Catalysed by 5'-nucleotidase: E7V67_004520; 5'/3'-nucleotidase: surE.
- Cytidine => CMP. ATP + Cytidine <=> ADP + CMP (R00513, EC 2.7.1.48). Catalysed by uridine kinase: udk.
- CMP <=> CDP. ATP + CMP <=> ADP + CDP (R00512, EC 2.7.4.25). Catalysed by CMP/dCMP kinase: cmk (E7V67_006410).
- Cytidine => CMP. GTP + Cytidine <=> GDP + CMP (R00517, EC 2.7.1.48). Catalysed by uridine kinase: udk.
- Cytidine => Uridine. Cytidine + H2O <=> Uridine + Ammonia (R01878, EC 3.5.4.5). Catalysed by cytidine deaminase: E7V67_004630.
- dCTP => dCMP. dCTP + H2O <=> dCMP + Diphosphate (R01668, EC 3.6.1.12). Catalysed by dCTP diphosphatase: E7V67_023440.
- dUMP => dUDP. ATP + dUMP <=> ADP + dUDP (R02098, EC 2.7.4.9). Catalysed by dTMP kinase: tmk.
- dUMP => Deoxyuridine. dUMP + H2O <=> Deoxyuridine + Orthophosphate (R02102, EC 3.1.3.5, 3.1.3.89). Catalysed by 5'-nucleotidase: E7V67_004520; 5'/3'-nucleotidase: surE; 5'-nucleotidase: E7V67_016315.
- Deoxyuridine => dUMP. ATP + Deoxyuridine <=> ADP + dUMP (R02099, EC 2.7.1.21). Catalysed by thymidine kinase: E7V67_011665.
- dCMP => Deoxycytidine. dCMP + H2O <=> Deoxycytidine + Orthophosphate (R01664, EC 3.1.3.5, 3.1.3.89). Catalysed by 5'-nucleotidase: E7V67_004520; 5'/3'-nucleotidase: surE; 5'-nucleotidase: E7V67_016315.
- dCMP <=> dCDP. ATP + dCMP <=> ADP + dCDP (R01665, EC 2.7.4.25). Catalysed by CMP/dCMP kinase: cmk.
- Deoxycytidine => Deoxyuridine. Deoxycytidine + H2O <=> Deoxyuridine + Ammonia (R02485, EC 3.5.4.5). Catalysed by cytidine deaminase: E7V67_004630.
- dCTP => dUTP. dCTP + H2O <=> dUTP + Ammonia (R02325, EC 3.5.4.13). Catalysed by dCTP deaminase: dcd (E7V67_012290).
- dTMP => Thymidine. dTMP + H2O <=> Thymidine + Orthophosphate (R01569, EC 3.1.3.5, 3.1.3.89). Catalysed by 5'-nucleotidase: E7V67_004520; 5'/3'-nucleotidase: surE; 5'-nucleotidase: E7V67_016315.
- Thymidine => dTMP. ATP + Thymidine <=> ADP + dTMP (R01567, EC 2.7.1.21). Catalysed by thymidine kinase: E7V67_011665.
- dTMP => Thymine. dTMP + H2O <=> Thymine + 2-Deoxy-D-ribose 1-phosphate (R12956, EC 3.2.2.10). Catalysed by pyrimidine/purine-5'-nucleotide nucleosidase: ppnN.
- Thymidine <=> Thymine. Thymidine + Orthophosphate <=> Thymine + 2-Deoxy-D-ribose 1-phosphate (R01570, EC 2.4.2.4). Catalysed by thymidine phosphorylase: deoA (E7V67_004625).
- dTTP => dTMP. dTTP + H2O <=> dTMP + Diphosphate (R11323, EC 3.6.1.-). Catalysed by nucleoside triphosphate pyrophosphatase: E7V67_021885.
- Adenosine <=> AMP. ATP + Adenosine <=> ADP + AMP (R00185, EC 2.7.1.20). Catalysed by adenosine kinase: E7V67_002685.
- Adenosine <=> Adenine. Adenosine + Orthophosphate <=> Adenine + alpha-D-Ribose 1-phosphate (R01561, EC 2.4.2.1). Catalysed by purine-nucleoside phosphorylase: xapA; purine-nucleoside/S-methyl-5'-thioadenosine phosphorylase / adenosine deaminase: pgeF.
- Xanthine => Xanthosine 5'-phosphate. Xanthosine 5'-phosphate + Diphosphate <=> Xanthine + 5-Phospho-alpha-D-ribose 1-diphosphate (R02142, EC 2.4.2.8). Catalysed by hypoxanthine phosphoribosyltransferase: E7V67_027660.
- Xanthosine 5'-phosphate => Xanthosine. Xanthosine 5'-phosphate + H2O <=> Xanthosine + Orthophosphate (R02719, EC 3.1.3.5). Catalysed by 5'-nucleotidase: E7V67_004520; 5'/3'-nucleotidase: surE.
- Xanthosine <=> Xanthine. Xanthosine + Orthophosphate <=> Xanthine + alpha-D-Ribose 1-phosphate (R02297, EC 2.4.2.1). Catalysed by purine-nucleoside phosphorylase: xapA.
- UTP => UMP. UTP + H2O <=> UMP + Diphosphate (R00662, EC 3.6.1.-). Catalysed by nucleoside triphosphate pyrophosphatase: E7V67_021885; UTP pyrophosphatase: E7V67_008260.
- CTP => CMP. CTP + H2O <=> CMP + Diphosphate (R00515, EC 3.6.1.-). Catalysed by nucleoside triphosphate pyrophosphatase: E7V67_021885.
- XTP => Xanthosine 5'-phosphate. XTP + H2O <=> Xanthosine 5'-phosphate + Diphosphate (R02720, EC 3.6.1.66). Catalysed by XTP/dITP diphosphohydrolase: rdgB (E7V67_020385).
- dIDP <=> dITP. ATP + dIDP <=> ADP + dITP (R03530, EC 2.7.4.6). Catalysed by nucleoside-diphosphate kinase: ndk.
- dITP => 2'-Deoxyinosine 5'-phosphate. dITP + H2O <=> 2'-Deoxyinosine 5'-phosphate + Diphosphate (R03531, EC 3.6.1.66). Catalysed by XTP/dITP diphosphohydrolase: rdgB.
- 2'-Deoxyinosine 5'-phosphate => Deoxyinosine. 2'-Deoxyinosine 5'-phosphate + H2O <=> Deoxyinosine + Orthophosphate (R12958, EC 3.1.3.5, 3.1.3.89). Catalysed by 5'-nucleotidase: E7V67_004520; 5'/3'-nucleotidase: surE; 5'-nucleotidase: E7V67_016315.
- Deoxyinosine <=> Hypoxanthine. Deoxyinosine + Orthophosphate <=> Hypoxanthine + 2-Deoxy-D-ribose 1-phosphate (R02748, EC 2.4.2.1). Catalysed by purine-nucleoside phosphorylase: xapA.
- IDP <=> ITP. ATP + IDP <=> ADP + ITP (R00722, EC 2.7.4.6). Catalysed by nucleoside-diphosphate kinase: ndk.
- dAMP <=> dADP. ATP + dAMP <=> ADP + dADP (R01547, EC 2.7.4.3). Catalysed by adenylate kinase: adk.
- dAMP => Deoxyadenosine. dAMP + H2O <=> Deoxyadenosine + Orthophosphate (R02088, EC 3.1.3.5, 3.1.3.89). Catalysed by 5'-nucleotidase: E7V67_004520; 5'/3'-nucleotidase: surE; 5'-nucleotidase: E7V67_016315.
- Deoxyadenosine => Deoxyinosine. Deoxyadenosine + H2O <=> Deoxyinosine + Ammonia (R02556, EC 3.5.4.4). Catalysed by adenosine deaminase: E7V67_004510.
- Deoxyadenosine <=> Adenine. Deoxyadenosine + Orthophosphate <=> Adenine + 2-Deoxy-D-ribose 1-phosphate (R02557, EC 2.4.2.1). Catalysed by purine-nucleoside phosphorylase: xapA.

[Modules complete in this genome]
- Adenine ribonucleotide biosynthesis, IMP => ADP,ATP (M00049)
- Guanine ribonucleotide biosynthesis, IMP => GDP,GTP (M00050)
- Pyrimidine ribonucleotide biosynthesis, UMP => UDP/UTP,CDP/CTP (M00052)
- Deoxyribonucleotide biosynthesis, ADP/GDP/CDP/UDP => dATP/dGTP/dCTP/dUTP (M00053)
- Pyrimidine deoxyribonucleotide biosynthesis, UDP => dTTP (M00938)
- Guanine ribonucleotide degradation, GMP => Urate (M00959)
- Adenine ribonucleotide degradation, AMP => Urate (M00958)
